lupulone and humulone biosynthesis in an organism or community that the file does not name
Subsystem of MAG1 (Sahak212/metabolic_models), a genome-scale metabolic model of an organism or community that the file does not name. It holds 3 reactions and 2 genes.

reaction | equation | compartment | EC | gene rule | PMID
rxn00175_c0: Acetate:CoA ligase (AMP-forming) | ATP + CoA + Acetate → H+ + AMP + PPi + Acetyl-CoA | cytosol | 6.2.1.1 | gnl_Prokka_MAG1_2_134126_135658 or gnl_Prokka_MAG1_2_452931_451399 | -
rxn00226_c0: ATP:acetate adenylyltransferase | ATP + Acetate → PPi + Acetyl adenylate | cytosol | 6.2.1.1 | gnl_Prokka_MAG1_2_134126_135658 or gnl_Prokka_MAG1_2_452931_451399 | -
rxn00176_c0: acetyl adenylate:CoA acetyltransferase | CoA + Acetyl adenylate → H+ + AMP + Acetyl-CoA | cytosol | 6.2.1.1 | gnl_Prokka_MAG1_2_134126_135658 or gnl_Prokka_MAG1_2_452931_451399 | -